One subsystem of AGORA2 Streptococcus agalactiae GB00954, a genome-scale metabolic model of Streptococcus agalactiae GB00954, version 2.01: 5 reactions and 5 genes.

reaction | equation | compartment | EC | gene rule | PMID
3-Ethylmalate glyoxylate-lyase (CoA-butanoylating) | 3-Ethylmalate + CoA + H+ <=> Butanoyl-CoA + glyoxylate + H2O | cytosol | - | WP_000586353.1 | -
Glycolate dehydrogenase (NAD) | glyoxylate + H+ + NADH => glycolate + NAD+ | cytosol | 1.1.1.26 | (SAG0368_RS0107370 and SAG0368_RS0107370) or SAG0368_RS0107370 | -
Glycolate Dehydrogenase (NADP) | glyoxylate + H+ + NADPH => glycolate + NADP+ | cytosol | 1.1.1.79 | SAG0368_RS0107370 and SAG0368_RS0107370 | -
Glycoaldehyde:CO2 ligase | CO2 + glycolaldehyde => H+ + 3-hydroxypyruvate | cytosol | 4.1.1.40 | SAG0368_RS0105940 or WP_000660667.1 | -
hydroxypyruvate isomerase | 3-hydroxypyruvate <=> 2-Hydroxy-3-oxopropanoate | cytosol | 5.3.1.22 | WP_000686152.1 | -

Subsystem: Glyoxylate and dicarboxylate metabolism